blankName (saracardoso/Metabolic_Models): Transport reactions (part 8 of 21)
Organism: Homo sapiens
4034 reactions and 586 genes.

1147. MAR05912
   lysine [extracellular] + tryptophan [cytosol] => lysine [cytosol] + tryptophan [extracellular]
   Genes: SLC7A9 and SLC7A6 and SLC3A1
   Evidence: PMID 14770309, 14770310 Closed in the default model.

1148. MAR05887
   lysine [cytosol] + Na+ [extracellular] + valine [extracellular] => lysine [extracellular] + Na+ [cytosol] + valine [cytosol]
   Genes: SLC7A6
   Evidence: PMID 14770309, 14770310

1149. MAR05913
   lysine [extracellular] + phenylalanine [cytosol] => lysine [cytosol] + phenylalanine [extracellular]
   Genes: SLC7A9 and SLC7A6 and SLC3A1
   Evidence: PMID 14770309, 14770310 Closed in the default model.

1150. MAR05892
   lysine [cytosol] + Na+ [extracellular] + threonine [extracellular] => lysine [extracellular] + Na+ [cytosol] + threonine [cytosol]
   Genes: SLC7A6
   Evidence: PMID 14770309, 14770310

1151. MAR05914
   lysine [extracellular] + tyrosine [cytosol] => lysine [cytosol] + tyrosine [extracellular]
   Genes: SLC7A9 and SLC7A6 and SLC3A1
   Evidence: PMID 14770309, 14770310 Closed in the default model.

1152. MAR06302
   lysine [cytosol] + ornithine [mitochondria] + H+ [inner mitochondria] => H+ [mitochondria] + lysine [mitochondria] + ornithine [cytosol]
   Genes: SLC25A15 or SLC25A2
   Evidence: PMID 14598172 Closed in the default model.

1153. MAR06301
   lysine [mitochondria] + ornithine [cytosol] + H+ [inner mitochondria] => H+ [mitochondria] + lysine [cytosol] + ornithine [mitochondria]
   Genes: SLC25A15 or SLC25A2
   Evidence: PMID 14598172 Closed in the default model.

1154. MAR08016
   lysine [cytosol] => lysine [peroxisome]

1155. MAR08918
   lysine [cytosol] => lysine [nucleus] Closed in the default model.

1156. Mitochondrial Carrier (Mc) Tcdb:2.A.29.19.1
   citrulline [cytosol] + ornithine [mitochondria] => citrulline [mitochondria] + ornithine [cytosol]
   Genes: SLC25A2
   Evidence: PMID 14770309, 14770310 Closed in the default model.

1157. MAR06327
   citrulline [mitochondria] + H+ [inner mitochondria] => citrulline [cytosol] + H+ [mitochondria]
   Genes: SLC25A15 or SLC25A2
   Evidence: PMID 14598172, 8132483 Closed in the default model.

1158. Citrulline Mitochondrial Transport via Proton Antiport, EC 3.2.1.14
   citrulline [mitochondria] => citrulline [cytosol]
   Genes: SLC25A15 or SLC25A2
   Evidence: PMID 14598172 Closed in the default model.

1159. MAR05854
   Na+ [extracellular] + ornithine [cytosol] + tryptophan [extracellular] => Na+ [cytosol] + ornithine [extracellular] + tryptophan [cytosol]
   Genes: SLC7A6
   Evidence: PMID 14770309, 14770310

1160. MAR05939
   glycine [cytosol] + ornithine [extracellular] => glycine [extracellular] + ornithine [cytosol]
   Genes: SLC7A9 and SLC7A6 and SLC3A1
   Evidence: PMID 14770309, 14770310 Closed in the default model.

1161. MAR05859
   Na+ [extracellular] + ornithine [cytosol] + phenylalanine [extracellular] => Na+ [cytosol] + ornithine [extracellular] + phenylalanine [cytosol]
   Genes: SLC7A6
   Evidence: PMID 14770309, 14770310

1162. MAR05940
   alanine [cytosol] + ornithine [extracellular] => alanine [extracellular] + ornithine [cytosol]
   Genes: SLC7A9 and SLC7A6 and SLC3A1
   Evidence: PMID 14770309, 14770310 Closed in the default model.

1163. MAR05864
   Na+ [extracellular] + ornithine [cytosol] + tyrosine [extracellular] => Na+ [cytosol] + ornithine [extracellular] + tyrosine [cytosol]
   Genes: SLC7A6
   Evidence: PMID 14770309, 14770310

1164. MAR05941
   glutamine [cytosol] + ornithine [extracellular] => glutamine [extracellular] + ornithine [cytosol]
   Genes: SLC7A9 and SLC7A6 and SLC3A1
   Evidence: PMID 14770309, 14770310 Closed in the default model.

1165. MAR05874
   leucine [extracellular] + Na+ [extracellular] + ornithine [cytosol] => leucine [cytosol] + Na+ [cytosol] + ornithine [extracellular]
   Genes: SLC7A6
   Evidence: PMID 14770309, 14770310

1166. MAR05700
   leucine [cytosol] + Na+ [extracellular] + tyrosine [extracellular] => leucine [extracellular] + Na+ [cytosol] + tyrosine [cytosol]
   Genes: SLC7A6
   Evidence: PMID 14770309, 14770310

1167. MAR09595
   chloride [extracellular] + leucine [extracellular] + 2 Na+ [extracellular] => chloride [cytosol] + leucine [cytosol] + 2 Na+ [cytosol]
   Genes: SLC6A9 or SLC6A14 Closed in the default model.

1168. MAR05746
   leucine [cytosol] + Na+ [extracellular] + proline [extracellular] => leucine [extracellular] + Na+ [cytosol] + proline [cytosol]
   Genes: SLC7A6
   Evidence: PMID 14770309, 14770310

1169. Transport of L-Kynurenine, EC 5.1.3.1
   leucine [cytosol] + kynurenine [extracellular] <=> kynurenine [cytosol] + leucine [extracellular]
   Genes: SLC43A1

1170. Transport of L-Kynurenine
   kynurenine [extracellular] <=> kynurenine [cytosol]
   Genes: SLC43A1 or SLC43A2

1171. Leucine Transport by B0At3
   chloride [extracellular] + leucine [extracellular] + Na+ [extracellular] => chloride [cytosol] + leucine [cytosol] + Na+ [cytosol]
   Genes: CLTRN and SLC6A18 Closed in the default model.

1172. MAR05776
   leucine [cytosol] + Na+ [extracellular] + valine [extracellular] => leucine [extracellular] + Na+ [cytosol] + valine [cytosol]
   Genes: SLC7A6
   Evidence: PMID 14770309, 14770310

1173. Transport of Methyl-Histidine by System L Transport (Lat1), EC 3.1.1.4
   leucine [cytosol] + 3-Methylhistidine [extracellular] <=> leucine [extracellular] + 3-Methylhistidine [cytosol]
   Evidence: PMID 2506342

1174. Transport of 3-O-Methyldopa
   leucine [cytosol] + 3-O-methyldopa [extracellular] <=> 3-O-methyldopa [cytosol] + leucine [extracellular]
   Evidence: PMID 2095572

1175. Transport of 3-Methoxy-Tyrosine into Mitochondrial
   3-O-methyldopa [cytosol] => 3-O-methyldopa [mitochondria] Closed in the default model.

1176. Transport of Methyl-Histidine by System N Transport, EC 3.1.1.4
   Na+ [cytosol] + 3-Methylhistidine [cytosol] => Na+ [extracellular] + 3-Methylhistidine [extracellular]
   Evidence: PMID 2506342 Closed in the default model.

1177. Transport of Methyl-Histidine by System L Transport (Lat2), EC 3.1.1.4
   phenylalanine [cytosol] + 3-Methylhistidine [extracellular] => phenylalanine [extracellular] + 3-Methylhistidine [cytosol]
   Evidence: PMID 2506342 Closed in the default model.

1178. MAR05680
   Na+ [extracellular] + phenylalanine [extracellular] + serine [cytosol] => Na+ [cytosol] + phenylalanine [cytosol] + serine [extracellular]
   Genes: SLC7A6
   Evidence: PMID 14770309, 14770310

1179. MAR05523
   phenylalanine [cytosol] + tryptophan [extracellular] => phenylalanine [extracellular] + tryptophan [cytosol]
   Genes: SLC7A5
   Evidence: PMID 14770309, 14770310 Closed in the default model.

1180. MAR05681
   methionine [cytosol] + Na+ [extracellular] + phenylalanine [extracellular] => methionine [extracellular] + Na+ [cytosol] + phenylalanine [cytosol]
   Genes: SLC7A6
   Evidence: PMID 14770309, 14770310

1181. MAR05656
   methionine [extracellular] + Na+ [extracellular] + proline [cytosol] => methionine [cytosol] + Na+ [cytosol] + proline [extracellular]
   Genes: SLC7A6 or SLC7A5
   Evidence: PMID 14770309, 14770310 Closed in the default model.

1182. MAR05635
   methionine [cytosol] + Na+ [extracellular] + serine [extracellular] => methionine [extracellular] + Na+ [cytosol] + serine [cytosol]
   Genes: SLC7A6 or SLC7A5
   Evidence: PMID 14770309, 14770310 Closed in the default model.

1183. MAR05658
   methionine [extracellular] + Na+ [extracellular] + valine [cytosol] => methionine [cytosol] + Na+ [cytosol] + valine [extracellular]
   Genes: SLC7A6 or SLC7A5
   Evidence: PMID 14770309, 14770310 Closed in the default model.

1184. MAR05666
   methionine [cytosol] + Na+ [extracellular] + tryptophan [extracellular] => methionine [extracellular] + Na+ [cytosol] + tryptophan [cytosol]
   Genes: SLC7A6 or SLC7A5
   Evidence: PMID 14770309, 14770310 Closed in the default model.

1185. MAR05659
   methionine [extracellular] + Na+ [extracellular] + threonine [cytosol] => methionine [cytosol] + Na+ [cytosol] + threonine [extracellular]
   Genes: SLC7A6 or SLC7A5
   Evidence: PMID 14770309, 14770310 Closed in the default model.

1186. MAR05696
   methionine [cytosol] + Na+ [extracellular] + tyrosine [extracellular] => methionine [extracellular] + Na+ [cytosol] + tyrosine [cytosol]
   Genes: SLC7A6
   Evidence: PMID 14770309, 14770310

1187. MAR09597
   chloride [extracellular] + methionine [extracellular] + 2 Na+ [extracellular] => chloride [cytosol] + methionine [cytosol] + 2 Na+ [cytosol]
   Genes: SLC6A9 or SLC6A14 Closed in the default model.

1188. MAR05741
   methionine [cytosol] + Na+ [extracellular] + proline [extracellular] => methionine [extracellular] + Na+ [cytosol] + proline [cytosol]
   Genes: SLC7A6
   Evidence: PMID 14770309, 14770310

1189. Transport of Methionine by Y+Lat1 Or Y+Lat2 with Symporter of H
   arginine [cytosol] + H+ [extracellular] + methionine [extracellular] => arginine [extracellular] + H+ [cytosol] + methionine [cytosol]
   Genes: (SLC7A6 and SLC3A2) or (SLC7A7 and SLC3A2)
   Evidence: PMID 11546643, 18195088

1190. MAR05771
   methionine [cytosol] + Na+ [extracellular] + valine [extracellular] => methionine [extracellular] + Na+ [cytosol] + valine [cytosol]
   Genes: SLC7A6
   Evidence: PMID 14770309, 14770310

1191. Methionine Transport by B0At3
   chloride [extracellular] + methionine [extracellular] + Na+ [extracellular] => chloride [cytosol] + methionine [cytosol] + Na+ [cytosol]
   Genes: CLTRN and SLC6A18 Closed in the default model.

1192. MAR05786
   methionine [cytosol] + Na+ [extracellular] + threonine [extracellular] => methionine [extracellular] + Na+ [cytosol] + threonine [cytosol]
   Genes: SLC7A6
   Evidence: PMID 14770309, 14770310

1193. MAR05674
   Na+ [extracellular] + threonine [cytosol] + tryptophan [extracellular] => Na+ [cytosol] + threonine [extracellular] + tryptophan [cytosol]
   Genes: SLC7A6 or SLC7A5
   Evidence: PMID 14770309, 14770310 Closed in the default model.

1194. MAR05509
   serine [cytosol] + threonine [extracellular] => serine [extracellular] + threonine [cytosol]
   Genes: SLC7A5
   Evidence: PMID 14770309, 14770310 Closed in the default model.

1195. MAR05506
   proline [cytosol] + serine [extracellular] => proline [extracellular] + serine [cytosol]
   Genes: SLC7A5
   Evidence: PMID 14770309, 14770310 Closed in the default model.

1196. MAR05322
   Na+ [extracellular] + proline [extracellular] => Na+ [cytosol] + proline [cytosol]
   Genes: SLC6A7 or SLC6A15 or SLC38A1 or SLC38A2 or SLC38A4 or SLC6A20
   Evidence: PMID 12845534, 10823827, 11452978, 15632147 Closed in the default model.

1197. MAR05087
   proline [cytosol] => proline [extracellular]
   Genes: SLC7A2 or SLC7A8 or SLC7A5 or SLC36A1 or SLC7A1 or SLC43A1 or SLC7A7 or SLC7A3 or SLC43A2
   Evidence: PMID 12930836, 16288981, 911815, 10049700, 10574970, 11389679, 11557028, 11564694, 12824232, 14574404 Closed in the default model.

1198. MAR05536
   phenylalanine [cytosol] + proline [extracellular] => phenylalanine [extracellular] + proline [cytosol]
   Genes: SLC7A5 or ABCA1
   Evidence: PMID 14770309, 14770310 Closed in the default model.

1199. MAR05682
   Na+ [extracellular] + phenylalanine [extracellular] + tryptophan [cytosol] => Na+ [cytosol] + phenylalanine [cytosol] + tryptophan [extracellular]
   Genes: SLC7A6
   Evidence: PMID 14770309, 14770310

1200. MAR05533
   phenylalanine [cytosol] + tyrosine [extracellular] => phenylalanine [extracellular] + tyrosine [cytosol]
   Genes: SLC7A5 or ABCA1
   Evidence: PMID 14770309, 14770310 Closed in the default model.

1201. MAR05683
   Na+ [extracellular] + phenylalanine [extracellular] + tyrosine [cytosol] => Na+ [cytosol] + phenylalanine [cytosol] + tyrosine [extracellular]
   Genes: SLC7A6
   Evidence: PMID 14770309, 14770310

1202. MAR05538
   phenylalanine [cytosol] + valine [extracellular] => phenylalanine [extracellular] + valine [cytosol]
   Genes: SLC7A5 or ABCA1
   Evidence: PMID 14770309, 14770310 Closed in the default model.

1203. MAR05686
   Na+ [extracellular] + phenylalanine [extracellular] + proline [cytosol] => Na+ [cytosol] + phenylalanine [cytosol] + proline [extracellular]
   Genes: SLC7A6
   Evidence: PMID 14770309, 14770310

1204. MAR05539
   phenylalanine [cytosol] + threonine [extracellular] => phenylalanine [extracellular] + threonine [cytosol]
   Genes: SLC7A5 or ABCA1
   Evidence: PMID 14770309, 14770310 Closed in the default model.

1205. MAR05688
   Na+ [extracellular] + phenylalanine [extracellular] + valine [cytosol] => Na+ [cytosol] + phenylalanine [cytosol] + valine [extracellular]
   Genes: SLC7A6
   Evidence: PMID 14770309, 14770310

1206. MAR05637
   Na+ [extracellular] + phenylalanine [cytosol] + serine [extracellular] => Na+ [cytosol] + phenylalanine [extracellular] + serine [cytosol]
   Genes: SLC7A6 or SLC7A5
   Evidence: PMID 14770309, 14770310 Closed in the default model.

1207. MAR05689
   Na+ [extracellular] + phenylalanine [extracellular] + threonine [cytosol] => Na+ [cytosol] + phenylalanine [cytosol] + threonine [extracellular]
   Genes: SLC7A6
   Evidence: PMID 14770309, 14770310

1208. MAR05667
   Na+ [extracellular] + phenylalanine [cytosol] + tryptophan [extracellular] => Na+ [cytosol] + phenylalanine [extracellular] + tryptophan [cytosol]
   Genes: SLC7A6 or SLC7A5
   Evidence: PMID 14770309, 14770310 Closed in the default model.

1209. Transport of L-Phenylalanine by Atb0 Transporter
   chloride [extracellular] + 2 Na+ [extracellular] + phenylalanine [extracellular] => chloride [cytosol] + 2 Na+ [cytosol] + phenylalanine [cytosol]
   Genes: SLC6A14
   Evidence: PMID 18195088 Closed in the default model.

1210. MAR05698
   Na+ [extracellular] + phenylalanine [cytosol] + tyrosine [extracellular] => Na+ [cytosol] + phenylalanine [extracellular] + tyrosine [cytosol]
   Genes: SLC7A6
   Evidence: PMID 14770309, 14770310

1211. Transport of Phenylalanine by Y+Lat1 Or Y+Lat2 with Symport of H
   arginine [cytosol] + H+ [extracellular] + phenylalanine [extracellular] => arginine [extracellular] + H+ [cytosol] + phenylalanine [cytosol]
   Genes: (SLC7A6 and SLC3A2) or (SLC7A7 and SLC3A2)
   Evidence: PMID 11546643, 18195088

1212. MAR05743
   Na+ [extracellular] + phenylalanine [cytosol] + proline [extracellular] => Na+ [cytosol] + phenylalanine [extracellular] + proline [cytosol]
   Genes: SLC7A6
   Evidence: PMID 14770309, 14770310

1213. Phenylalanine Transport by B0At3
   chloride [extracellular] + Na+ [extracellular] + phenylalanine [extracellular] => chloride [cytosol] + Na+ [cytosol] + phenylalanine [cytosol]
   Genes: CLTRN and SLC6A18 Closed in the default model.

1214. MAR05773
   Na+ [extracellular] + phenylalanine [cytosol] + valine [extracellular] => Na+ [cytosol] + phenylalanine [extracellular] + valine [cytosol]
   Genes: SLC7A6
   Evidence: PMID 14770309, 14770310

1215. MAR05673
   Na+ [extracellular] + tryptophan [extracellular] + valine [cytosol] => Na+ [cytosol] + tryptophan [cytosol] + valine [extracellular]
   Genes: SLC7A6 or SLC7A5
   Evidence: PMID 14770309, 14770310 Closed in the default model.

1216. MAR05080
   tryptophan [cytosol] => tryptophan [extracellular]
   Genes: (SLC7A8 and SLC3A2) or SLC7A2 or SLC7A5 or SLC16A10 or SLC36A1 or SLC7A1 or SLC43A1 or SLC7A7 or SLC7A3 or SLC43A2
   Evidence: PMID 12930836, 16288981, 911815, 10049700, 10574970, 11389679, 11557028, 11564694, 12824232, 14574404 Closed in the default model.

1217. MAR05317
   Na+ [extracellular] + tryptophan [extracellular] => Na+ [cytosol] + tryptophan [cytosol]
   Genes: SLC6A19 or SLC6A14 Closed in the default model.

1218. MAR05524
   tryptophan [cytosol] + tyrosine [extracellular] => tryptophan [extracellular] + tyrosine [cytosol]
   Genes: SLC7A5
   Evidence: PMID 14770309, 14770310 Closed in the default model.

1219. MAR05527
   proline [cytosol] + tryptophan [extracellular] => proline [extracellular] + tryptophan [cytosol]
   Genes: SLC7A5 or ABCA1
   Evidence: PMID 14770309, 14770310 Closed in the default model.

1220. MAR05740
   Na+ [extracellular] + proline [extracellular] + serine [cytosol] => Na+ [cytosol] + proline [cytosol] + serine [extracellular]
   Genes: SLC7A6
   Evidence: PMID 14770309, 14770310

1221. MAR05544
   proline [cytosol] + tyrosine [extracellular] => proline [extracellular] + tyrosine [cytosol]
   Genes: SLC7A5
   Evidence: PMID 14770309, 14770310 Closed in the default model.

1222. MAR05742
   Na+ [extracellular] + proline [extracellular] + tryptophan [cytosol] => Na+ [cytosol] + proline [cytosol] + tryptophan [extracellular]
   Genes: SLC7A6
   Evidence: PMID 14770309, 14770310

1223. MAR05564
   proline [cytosol] + valine [extracellular] => proline [extracellular] + valine [cytosol]
   Genes: SLC7A5
   Evidence: PMID 14770309, 14770310 Closed in the default model.

1224. MAR05744
   Na+ [extracellular] + proline [extracellular] + tyrosine [cytosol] => Na+ [cytosol] + proline [cytosol] + tyrosine [extracellular]
   Genes: SLC7A6
   Evidence: PMID 14770309, 14770310

1225. MAR05565
   proline [cytosol] + threonine [extracellular] => proline [extracellular] + threonine [cytosol]
   Genes: SLC7A5
   Evidence: PMID 14770309, 14770310 Closed in the default model.

1226. MAR05748
   Na+ [extracellular] + proline [extracellular] + valine [cytosol] => Na+ [cytosol] + proline [cytosol] + valine [extracellular]
   Genes: SLC7A6
   Evidence: PMID 14770309, 14770310

1227. MAR05641
   Na+ [extracellular] + proline [cytosol] + serine [extracellular] => Na+ [cytosol] + proline [extracellular] + serine [cytosol]
   Genes: SLC7A6 or SLC7A5
   Evidence: PMID 14770309, 14770310 Closed in the default model.

1228. MAR05749
   Na+ [extracellular] + proline [extracellular] + threonine [cytosol] => Na+ [cytosol] + proline [cytosol] + threonine [extracellular]
   Genes: SLC7A6
   Evidence: PMID 14770309, 14770310

1229. MAR05671
   Na+ [extracellular] + proline [cytosol] + tryptophan [extracellular] => Na+ [cytosol] + proline [extracellular] + tryptophan [cytosol]
   Genes: SLC7A6 or SLC7A5
   Evidence: PMID 14770309, 14770310 Closed in the default model.

1230. MAR05879
   Na+ [extracellular] + ornithine [cytosol] + proline [extracellular] => Na+ [cytosol] + ornithine [extracellular] + proline [cytosol]
   Genes: SLC7A6
   Evidence: PMID 14770309, 14770310

1231. MAR05942
   ornithine [extracellular] + serine [cytosol] => ornithine [cytosol] + serine [extracellular]
   Genes: SLC7A9 and SLC7A6 and SLC3A1
   Evidence: PMID 14770309, 14770310 Closed in the default model.

1232. MAR05889
   Na+ [extracellular] + ornithine [cytosol] + valine [extracellular] => Na+ [cytosol] + ornithine [extracellular] + valine [cytosol]
   Genes: SLC7A6
   Evidence: PMID 14770309, 14770310

1233. MAR05943
   methionine [cytosol] + ornithine [extracellular] => methionine [extracellular] + ornithine [cytosol]
   Genes: SLC7A9 and SLC7A6 and SLC3A1
   Evidence: PMID 14770309, 14770310 Closed in the default model.

1234. MAR05894
   Na+ [extracellular] + ornithine [cytosol] + threonine [extracellular] => Na+ [cytosol] + ornithine [extracellular] + threonine [cytosol]
   Genes: SLC7A6
   Evidence: PMID 14770309, 14770310

1235. MAR05944
   ornithine [extracellular] + tryptophan [cytosol] => ornithine [cytosol] + tryptophan [extracellular]
   Genes: SLC7A9 and SLC7A6 and SLC3A1
   Evidence: PMID 14770309, 14770310 Closed in the default model.

1236. MAR05665
   Na+ [extracellular] + serine [cytosol] + tryptophan [extracellular] => Na+ [cytosol] + serine [extracellular] + tryptophan [cytosol]
   Genes: SLC7A6 or SLC7A5
   Evidence: PMID 14770309, 14770310 Closed in the default model.

1237. MAR05636
   Na+ [extracellular] + serine [extracellular] + tryptophan [cytosol] => Na+ [cytosol] + serine [cytosol] + tryptophan [extracellular]
   Genes: SLC7A6 or SLC7A5
   Evidence: PMID 14770309, 14770310 Closed in the default model.

1238. MAR05695
   Na+ [extracellular] + serine [cytosol] + tyrosine [extracellular] => Na+ [cytosol] + serine [extracellular] + tyrosine [cytosol]
   Genes: SLC7A6
   Evidence: PMID 14770309, 14770310

1239. MAR05638
   Na+ [extracellular] + serine [extracellular] + tyrosine [cytosol] => Na+ [cytosol] + serine [cytosol] + tyrosine [extracellular]
   Genes: SLC7A6 or SLC7A5
   Evidence: PMID 14770309, 14770310 Closed in the default model.

1240. MAR05770
   Na+ [extracellular] + serine [cytosol] + valine [extracellular] => Na+ [cytosol] + serine [extracellular] + valine [cytosol]
   Genes: SLC7A6
   Evidence: PMID 14770309, 14770310

1241. MAR06374
   H+ [extracellular] + serine [extracellular] => H+ [cytosol] + serine [cytosol]
   Genes: SLC36A1 or SLC36A4 or SLC36A3 or SLC36A2
   Evidence: PMID 12748860 Closed in the default model.

1242. MAR05785
   Na+ [extracellular] + serine [cytosol] + threonine [extracellular] => Na+ [cytosol] + serine [extracellular] + threonine [cytosol]
   Genes: SLC7A6 or SLC1A5 or SLC1A4
   Evidence: PMID 14770309, 14770310 Closed in the default model.

1243. MAR06375
   Na+ [extracellular] + serine [extracellular] => Na+ [cytosol] + serine [cytosol]
   Genes: SLC6A15 or SLC38A1 or SLC38A2 or SLC38A4 or SLC6A19 or SLC6A14
   Evidence: PMID 12845534, 10823827, 11452978, 15632147 Closed in the default model.

1244. MAR08687
   cystine [extracellular] + serine [cytosol] => cystine [cytosol] + serine [extracellular]
   Genes: SLC7A9 and SLC7A6 and SLC3A1 Closed in the default model.

1245. MAR06381
   H+ [cytosol] + Na+ [extracellular] + serine [extracellular] => H+ [extracellular] + Na+ [cytosol] + serine [cytosol]
   Genes: SLC38A5 or SLC38A1 or SLC38A2 or SLC38A4 or SLC6A14
   Evidence: PMID 12845534 Closed in the default model.

1246. MAR05114
   serine [cytosol] => serine [mitochondria]
   Genes: SFXN1 or SFXN3
   Evidence: PMID 30442778

1247. MAR04468
   serine [cytosol] => serine [peroxisome] Closed in the default model.

1248. MAR08735
   H+ [cytosol] + 2 Na+ [extracellular] + serine [extracellular] => H+ [extracellular] + 2 Na+ [cytosol] + serine [cytosol]
   Genes: SLC38A5

1249. MAR09600
   chloride [extracellular] + 2 Na+ [extracellular] + serine [extracellular] => chloride [cytosol] + 2 Na+ [cytosol] + serine [cytosol]
   Genes: SLC6A9 or SLC6A14 Closed in the default model.

1250. Serine Transport by B0At3
   chloride [extracellular] + Na+ [extracellular] + serine [extracellular] => chloride [cytosol] + Na+ [cytosol] + serine [cytosol]
   Genes: CLTRN and SLC6A18 Closed in the default model.

1251. MAR05704
   Na+ [extracellular] + threonine [cytosol] + tyrosine [extracellular] => Na+ [cytosol] + threonine [extracellular] + tyrosine [cytosol]
   Genes: SLC7A6
   Evidence: PMID 14770309, 14770310

1252. MAR05787
   Na+ [extracellular] + threonine [extracellular] + tryptophan [cytosol] => Na+ [cytosol] + threonine [cytosol] + tryptophan [extracellular]
   Genes: SLC7A6
   Evidence: PMID 14770309, 14770310

1253. MAR05779
   Na+ [extracellular] + threonine [cytosol] + valine [extracellular] => Na+ [cytosol] + threonine [extracellular] + valine [cytosol]
   Genes: SLC7A6
   Evidence: PMID 14770309, 14770310

1254. MAR05788
   Na+ [extracellular] + phenylalanine [cytosol] + threonine [extracellular] => Na+ [cytosol] + phenylalanine [extracellular] + threonine [cytosol]
   Genes: SLC7A6
   Evidence: PMID 14770309, 14770310

1255. MAR05920
   lysine [extracellular] + threonine [cytosol] => lysine [cytosol] + threonine [extracellular]
   Genes: SLC7A9 and SLC7A6 and SLC3A1
   Evidence: PMID 14770309, 14770310 Closed in the default model.

1256. MAR05789
   Na+ [extracellular] + threonine [extracellular] + tyrosine [cytosol] => Na+ [cytosol] + threonine [cytosol] + tyrosine [extracellular]
   Genes: SLC7A6
   Evidence: PMID 14770309, 14770310

1257. MAR05952
   ornithine [extracellular] + threonine [cytosol] => ornithine [cytosol] + threonine [extracellular]
   Genes: SLC7A9 and SLC7A6 and SLC3A1
   Evidence: PMID 14770309, 14770310 Closed in the default model.

1258. MAR05791
   leucine [cytosol] + Na+ [extracellular] + threonine [extracellular] => leucine [extracellular] + Na+ [cytosol] + threonine [cytosol]
   Genes: SLC7A6
   Evidence: PMID 14770309, 14770310

1259. MAR05968
   histidine [extracellular] + threonine [cytosol] => histidine [cytosol] + threonine [extracellular]
   Genes: SLC7A9 and SLC7A6 and SLC3A1
   Evidence: PMID 14770309, 14770310 Closed in the default model.

1260. MAR05792
   Na+ [extracellular] + proline [cytosol] + threonine [extracellular] => Na+ [cytosol] + proline [extracellular] + threonine [cytosol]
   Genes: SLC7A6
   Evidence: PMID 14770309, 14770310

1261. MAR06373
   H+ [extracellular] + proline [extracellular] => H+ [cytosol] + proline [cytosol]
   Genes: SLC36A1 or SLC36A4 or SLC36A3 or SLC36A2
   Evidence: PMID 12748860 Closed in the default model.

1262. MAR05701
   Na+ [extracellular] + proline [cytosol] + tyrosine [extracellular] => Na+ [cytosol] + proline [extracellular] + tyrosine [cytosol]
   Genes: SLC7A6
   Evidence: PMID 14770309, 14770310

1263. MAR08938
   2 Na+ [extracellular] + proline [extracellular] => 2 Na+ [cytosol] + proline [cytosol]
   Genes: SLC6A7 Closed in the default model.

1264. MAR05777
   Na+ [extracellular] + proline [cytosol] + valine [extracellular] => Na+ [cytosol] + proline [extracellular] + valine [cytosol]
   Genes: SLC7A6
   Evidence: PMID 14770309, 14770310

1265. MAR09617
   chloride [extracellular] + Na+ [extracellular] + proline [extracellular] => chloride [cytosol] + Na+ [cytosol] + proline [cytosol]
   Genes: SLC6A7 Closed in the default model.

1266. MAR05917
   lysine [extracellular] + proline [cytosol] => lysine [cytosol] + proline [extracellular]
   Genes: SLC7A9 and SLC7A6 and SLC3A1
   Evidence: PMID 14770309, 14770310 Closed in the default model.

1267. Transport of L-Proline by the Apical Imino Amino Acid Transporters
   chloride [extracellular] + 2 Na+ [extracellular] + proline [extracellular] => chloride [cytosol] + 2 Na+ [cytosol] + proline [cytosol]
   Genes: CLTRN and SLC6A20
   Evidence: PMID 19657969, 15632147, 18195088, 18400692 Closed in the default model.

1268. MAR05949
   ornithine [extracellular] + proline [cytosol] => ornithine [cytosol] + proline [extracellular]
   Genes: SLC7A9 and SLC7A6 and SLC3A1
   Evidence: PMID 14770309, 14770310 Closed in the default model.

1269. MAR04963
   glutamate [mitochondria] + proline [cytosol] => glutamate [cytosol] + proline [mitochondria]
   Evidence: PMID 11004451, 8898903 Closed in the default model.

1270. MAR04931
   cystine [extracellular] + glutamate [cytosol] => cystine [cytosol] + glutamate [extracellular]
   Genes: SLC7A11 and SLC3A2
   Evidence: PMID 14770309, 14770310

1271. MAR04932
   glutamate [extracellular] + H+ [extracellular] + K+ [cytosol] + 3 Na+ [extracellular] => glutamate [cytosol] + H+ [cytosol] + K+ [extracellular] + 3 Na+ [cytosol]
   Genes: SLC1A3 or SLC1A6 or SLC1A1 or SLC1A2 or SLC1A7
   Evidence: PMID 14530974 Closed in the default model.

1272. MAR05332
   ATP [cytosol] + glutamate [cytosol] + H2O [cytosol] => ADP [cytosol] + glutamate [extracellular] + H+ [cytosol] + Pi [cytosol]
   Genes: SLC17A6 or SLC17A7 or SLC17A8 Closed in the default model.

1273. MAR05330
   glutamate [extracellular] + Na+ [extracellular] => glutamate [cytosol] + Na+ [cytosol]
   Genes: SLC1A3 or SLC1A6 or SLC1A1 or SLC1A2 or SLC1A7 or SLC6A19 or SLC25A20
   Evidence: PMID 10823827 Closed in the default model.

1274. MAR03825
   aspartate [mitochondria] + glutamate [cytosol] + H+ [inner mitochondria] => aspartate [cytosol] + glutamate [mitochondria] + H+ [mitochondria]
   Genes: SLC25A13 or SLC25A12
   Evidence: PMID 14598172, 18406340

1275. MAR09737
   aspartate [cytosol] => aspartate [extracellular] Closed in the default model.

1276. MAR05328
   aspartate [extracellular] + Na+ [extracellular] => aspartate [cytosol] + Na+ [cytosol]
   Genes: SLC1A3 or SLC1A6 or SLC1A1 or SLC1A2 or SLC25A20
   Evidence: PMID 10823827 Closed in the default model.

1277. MAR03863
   3-sulfinoalanine [cytosol] + aspartate [mitochondria] <=> 3-sulfinoalanine [mitochondria] + aspartate [cytosol]
   Genes: SLC25A13 or SLC25A12

1278. MAR03864
   3-sulfinoalanine [mitochondria] + glutamate [cytosol] + H+ [inner mitochondria] => 3-sulfinoalanine [cytosol] + glutamate [mitochondria] + H+ [mitochondria]
   Genes: SLC25A13 or SLC25A12

1279. MAR05447
   aspartate [extracellular] + H+ [extracellular] + K+ [cytosol] + 3 Na+ [extracellular] => aspartate [cytosol] + H+ [cytosol] + K+ [extracellular] + 3 Na+ [cytosol]
   Genes: SLC1A3 or SLC1A6 or SLC1A1 or SLC1A2 or SLC1A7
   Evidence: PMID 14530974 Closed in the default model.

1280. Aspartate Intake by System Asct-1 Transporter
   aspartate [extracellular] + Na+ [extracellular] + proline [cytosol] => aspartate [cytosol] + Na+ [cytosol] + proline [extracellular]
   Genes: SLC1A4
   Evidence: PMID 14502423, 11824937

1281. MAR05122
   glutamate [cytosol] + H+ [cytosol] => glutamate [mitochondria] + H+ [mitochondria]
   Genes: SLC25A22 or SLC25A18
   Evidence: PMID 14598172, 8132483 Closed in the default model.

1282. MAR08888
   glutamate [cytosol] => glutamate [endoplasmic reticulum] Closed in the default model.

1283. Orotate-Glutamate Antiport, EC 3.1.1.31
   glutamate [cytosol] + orotate [extracellular] => glutamate [extracellular] + orotate [cytosol]
   Genes: SLC22A7 Closed in the default model.

1284. Glutamate Intake by System Asct-1 Transporter
   glutamate [extracellular] + Na+ [extracellular] + proline [cytosol] => glutamate [cytosol] + Na+ [cytosol] + proline [extracellular]
   Genes: SLC1A4
   Evidence: PMID 14502423, 11824937

1285. Glutamate Transport by B0At3
   chloride [extracellular] + glutamate [extracellular] + Na+ [extracellular] => chloride [cytosol] + glutamate [cytosol] + Na+ [cytosol]
   Genes: CLTRN and SLC6A18 Closed in the default model.

1286. MAR04875
   orotate [cytosol] <=> orotate [extracellular]
   Evidence: PMID 7419607

1287. Orotate Transporter
   H+ [extracellular] + orotate [extracellular] => H+ [cytosol] + orotate [cytosol]
   Evidence: PMID 21749716 Closed in the default model.

1288. MAR05126
   proline [mitochondria] + H+ [inner mitochondria] => H+ [mitochondria] + proline [cytosol] Closed in the default model.

1289. MAR05125
   proline [cytosol] + H+ [inner mitochondria] => H+ [mitochondria] + proline [mitochondria]
   Evidence: PMID 11004451 Closed in the default model.

1290. Transport of L-Proline   via Proton Symport, Reversible, Lysosomal, EC 1.14.11.2
   H+ [lysosome] + proline [lysosome] <=> H+ [cytosol] + proline [cytosol]
   Genes: SLC36A1
   Evidence: PMID 11390972, 11959859

1291. Transport of L-Proline, Mitochondrial, EC 1.5.99.8
   proline [cytosol] => proline [mitochondria] Closed in the default model.

1292. MAR05703
   Na+ [extracellular] + tyrosine [extracellular] + valine [cytosol] => Na+ [cytosol] + tyrosine [cytosol] + valine [extracellular]
   Genes: SLC7A6
   Evidence: PMID 14770309, 14770310

1293. MAR05074
   tyrosine [cytosol] => tyrosine [extracellular]
   Genes: (SLC7A8 and SLC3A2) or SLC7A2 or SLC7A5 or SLC16A10 or SLC36A1 or SLC7A1 or SLC43A1 or SLC7A7 or SLC7A3 or SLC43A2
   Evidence: PMID 12930836, 16288981, 911815, 10049700, 10574970, 11389679, 11557028, 11564694, 12824232, 14574404 Closed in the default model.

1294. MAR05318
   Na+ [extracellular] + tyrosine [extracellular] => Na+ [cytosol] + tyrosine [cytosol]
   Genes: SLC6A19 or SLC6A14 Closed in the default model.

1295. MAR05546
   tyrosine [cytosol] + valine [extracellular] => tyrosine [extracellular] + valine [cytosol]
   Genes: SLC7A5
   Evidence: PMID 14770309, 14770310 Closed in the default model.

1296. MAR05697
   Na+ [extracellular] + tryptophan [cytosol] + tyrosine [extracellular] => Na+ [cytosol] + tryptophan [extracellular] + tyrosine [cytosol]
   Genes: SLC7A6
   Evidence: PMID 14770309, 14770310

1297. MAR05668
   Na+ [extracellular] + tryptophan [extracellular] + tyrosine [cytosol] => Na+ [cytosol] + tryptophan [cytosol] + tyrosine [extracellular]
   Genes: SLC7A6 or SLC7A5
   Evidence: PMID 14770309, 14770310 Closed in the default model.

1298. MAR05529
   tryptophan [cytosol] + valine [extracellular] => tryptophan [extracellular] + valine [cytosol]
   Genes: SLC7A5 or ABCA1
   Evidence: PMID 14770309, 14770310 Closed in the default model.

1299. Transport of L-Tryptophan by Atb0 Transporter
   chloride [extracellular] + 2 Na+ [extracellular] + tryptophan [extracellular] => chloride [cytosol] + 2 Na+ [cytosol] + tryptophan [cytosol]
   Genes: SLC6A14
   Evidence: PMID 18195088 Closed in the default model.

1300. MAR05772
   Na+ [extracellular] + tryptophan [cytosol] + valine [extracellular] => Na+ [cytosol] + tryptophan [extracellular] + valine [cytosol]
   Genes: SLC7A6
   Evidence: PMID 14770309, 14770310

1301. Transport of 3-Hydroxy-L-Kynurenine
   tryptophan [cytosol] + 3-hydroxy-L-kynurenine [extracellular] <=> 3-hydroxy-L-kynurenine [cytosol] + tryptophan [extracellular]
   Genes: SLC7A5

1302. Tyrptophan Transport by B0At3
   chloride [extracellular] + Na+ [extracellular] + tryptophan [extracellular] => chloride [cytosol] + Na+ [cytosol] + tryptophan [cytosol]
   Genes: CLTRN and SLC6A18 Closed in the default model.

1303. MAR05794
   Na+ [extracellular] + threonine [extracellular] + valine [cytosol] => Na+ [cytosol] + threonine [cytosol] + valine [extracellular]
   Genes: SLC7A6
   Evidence: PMID 14770309, 14770310

1304. MAR05117
   threonine [cytosol] => threonine [mitochondria]
   Evidence: PMID 911815, 12930836, 16288981 Closed in the default model.

1305. MAR05774
   Na+ [extracellular] + tyrosine [cytosol] + valine [extracellular] => Na+ [cytosol] + tyrosine [extracellular] + valine [cytosol]
   Genes: SLC7A6
   Evidence: PMID 14770309, 14770310

1306. Transport of L-Tyrosine by Atb0 Transporter
   chloride [extracellular] + 2 Na+ [extracellular] + tyrosine [extracellular] => chloride [cytosol] + 2 Na+ [cytosol] + tyrosine [cytosol]
   Genes: SLC6A14
   Evidence: PMID 18195088 Closed in the default model.

1307. MAR05946
   ornithine [extracellular] + tyrosine [cytosol] => ornithine [cytosol] + tyrosine [extracellular]
   Genes: SLC7A9 and SLC7A6 and SLC3A1
   Evidence: PMID 14770309, 14770310 Closed in the default model.

1308. Tyrosine Transport by B0At3
   chloride [extracellular] + Na+ [extracellular] + tyrosine [extracellular] => chloride [cytosol] + Na+ [cytosol] + tyrosine [cytosol]
   Genes: CLTRN and SLC6A18 Closed in the default model.

1309. MAR05099
   tyrosine [cytosol] + H+ [inner mitochondria] => H+ [mitochondria] + tyrosine [mitochondria]
   Evidence: PMID 12930836, 16288981, 911815, 10049700, 10574970, 11389679, 11557028, 11564694, 12824232, 14574404 Closed in the default model.

1310. Vesicular Transport
   tyrosine [cytosol] => tyrosine [mitochondria]
   Evidence: PMID 10049700, 10574970, 11389679, 11557028, 11564694, 12824232, 12930836, 14574404, 16288981, 911815

1311. MAR05919
   lysine [extracellular] + valine [cytosol] => lysine [cytosol] + valine [extracellular]
   Genes: SLC7A9 and SLC7A6 and SLC3A1
   Evidence: PMID 14770309, 14770310 Closed in the default model.

1312. MAR09598
   chloride [extracellular] + 2 Na+ [extracellular] + valine [extracellular] => chloride [cytosol] + 2 Na+ [cytosol] + valine [cytosol]
   Genes: SLC6A9 or SLC6A14 Closed in the default model.

1313. MAR05951
   ornithine [extracellular] + valine [cytosol] => ornithine [cytosol] + valine [extracellular]
   Genes: SLC7A9 and SLC7A6 and SLC3A1
   Evidence: PMID 14770309, 14770310 Closed in the default model.

1314. Valine Transport by B0At3
   chloride [extracellular] + Na+ [extracellular] + valine [extracellular] => chloride [cytosol] + Na+ [cytosol] + valine [cytosol]
   Genes: CLTRN and SLC6A18 Closed in the default model.

1315. MAR05967
   histidine [extracellular] + valine [cytosol] => histidine [cytosol] + valine [extracellular]
   Genes: SLC7A9 and SLC7A6 and SLC3A1
   Evidence: PMID 14770309, 14770310 Closed in the default model.

1316. MAR05118
   valine [cytosol] + H+ [inner mitochondria] => H+ [mitochondria] + valine [mitochondria] Closed in the default model.

1317. Valine Reversible Mitochondrial Transport
   valine [cytosol] <=> valine [mitochondria]
   Evidence: PMID 11004451

1318. MAR05795
   homoserine [cytosol] + Na+ [extracellular] + threonine [extracellular] => homoserine [extracellular] + Na+ [cytosol] + threonine [cytosol]
   Genes: SLC7A6
   Evidence: PMID 14770309, 14770310

1319. Transport of L-Threonine by Atb0 Transporter
   chloride [extracellular] + 2 Na+ [extracellular] + threonine [extracellular] => chloride [cytosol] + 2 Na+ [cytosol] + threonine [cytosol]
   Genes: SLC6A14
   Evidence: PMID 18195088 Closed in the default model.

1320. MAR05945
   ornithine [extracellular] + phenylalanine [cytosol] => ornithine [cytosol] + phenylalanine [extracellular]
   Genes: SLC7A9 and SLC7A6 and SLC3A1
   Evidence: PMID 14770309, 14770310 Closed in the default model.